Reactions with no subsystem in an organism or community that the file does not name (part 2 of 5)
Subsystem of model_updatedBiggDatabase (BioSystemsUM/bit-analysis), a genome-scale metabolic model of an organism or community that the file does not name. It holds 655 reactions and 438 genes.

116. 3ocmrs7eACP c+h c+nadph c→3hcmrs7eACP c+nadp c, EC 1.1.1.100
   h c H+ + nadph c Nicotinamide adenine dinucleotide phosphate - reduced + 3ocmrs7eACP c 3-oxo-cis-myristol-7-eoyl-[acyl-carrier protein] => 3hcmrs7eACP c (R)-3-hydroxy-cis-myristol-7-eoyl-[acyl-carrier protein] + nadp c Nicotinamide adenine dinucleotide phosphate  (cytosol)
   Genes: NP_217373 or NP_218019 or NP_215999 or NP_215442 or NP_218047 or NP_215201 or YP_177905 or NP_215283 or NP_216230 or NP_215660 or NP_215866 or NP_216457 or NP_216444 or NP_218065 or NP_218076 or NP_218066 or NP_214662 or NP_217266 or NP_216518

117. h c+nadph c+succoa c⇌coa c+nadp c+sucsal c, EC 1.2.1.76
   h c H+ + nadph c Nicotinamide adenine dinucleotide phosphate - reduced + succoa c Succinyl-CoA <=> sucsal c Succinic semialdehyde + nadp c Nicotinamide adenine dinucleotide phosphate + coa c Coenzyme A  (cytosol)
   Genes: NP_215267 or YP_177953 or NP_214972 or NP_214737 or NP_215282 or NP_214748 or NP_216247 or NP_217374

118. atp c+coa c+ppa c→amp c+ppcoa c+ppi c, EC 6.2.1.17
   ppa c Propionate (n-C3:0) + atp c ATP C10H12N5O13P3 + coa c Coenzyme A => amp c AMP C10H12N5O7P + ppi c Diphosphate + ppcoa c Propanoyl-CoA  (cytosol)
   Genes: NP_216900 or NP_215574 or NP_214680 or NP_218184 or NP_214784 or NP_217021 or NP_217605

119. accoa c+ppcoa c⇌coa c+3optcoa c
   accoa c Acetyl-CoA + ppcoa c Propanoyl-CoA <=> 3optcoa c 3-Ocopentanoyl-CoA + coa c Coenzyme A  (cytosol)
   Genes: NP_218073 or NP_218063 or NP_215374 or NP_215839 or NP_214757 or NP_215590

120. h c+nadh c+3optcoa c⇌nad c+3hptcoa c
   3optcoa c 3-Ocopentanoyl-CoA + h c H+ + nadh c Nicotinamide adenine dinucleotide - reduced <=> nad c Nicotinamide adenine dinucleotide + 3hptcoa c 3-Hydroxypentoyl-CoA  (cytosol)
   Genes: NP_214982 or YP_177829

121. nad c+dhlpro c→h c+nadh c+lpro c, EC 1.8.1.4
   dhlpro c Dihydrolipolprotein H2S2X + nad c Nicotinamide adenine dinucleotide => h c H+ + nadh c Nicotinamide adenine dinucleotide - reduced + lpro c Lipoylprotein S2X  (cytosol)
   Genes: NP_217229 or NP_217820 or YP_177756 or YP_177910 or NP_214976

122. h c+ocACP c→ACP c+octapb c
   ocACP c Octanoyl-ACP (n-C8:0ACP) + h c H+ => ACP c Acyl carrier protein + octapb c Octanoate (protein bound)  (cytosol)
   Genes: NP_216734

123. ACP c+malcoa c⇌coa c+malACP c, EC 2.3.1.86, 2.3.1.85, 2.3.1.39
   ACP c Acyl carrier protein + malcoa c Malonyl CoA C24H33N7O19P3S <=> malACP c Malonyl-[acyl-carrier protein] + coa c Coenzyme A  (cytosol)
   Genes: NP_216759

124. accoa c+pi c⇌actp c+coa c, EC 2.3.1.8
   pi c Phosphate + accoa c Acetyl-CoA <=> actp c Acetyl phosphate + coa c Coenzyme A  (cytosol)
   Genes: NP_214922

125. ac c+atp c⇌actp c+adp c, EC 2.7.2.1, 2.7.2.15
   ac c Acetate + atp c ATP C10H12N5O13P3 <=> adp c ADP C10H12N5O10P2 + actp c Acetyl phosphate  (cytosol)
   Genes: NP_214923

126. accoa c+btcoa c⇌3ohcoa c+coa c, EC 2.3.1.9, 2.3.1.16
   accoa c Acetyl-CoA + btcoa c Butanoyl-CoA <=> 3ohcoa c 3-Oxohexanoyl-CoA + coa c Coenzyme A  (cytosol)
   Genes: NP_218073 or NP_218063 or NP_215374 or NP_215839 or NP_214757 or NP_215590

127. 3ohcoa c+h c+nadh c⇌3hhcoa c+nad c, EC 1.1.1.211, 1.1.1.35
   h c H+ + nadh c Nicotinamide adenine dinucleotide - reduced + 3ohcoa c 3-Oxohexanoyl-CoA <=> 3hhcoa c (S)-3-Hydroxyhexanoyl-CoA + nad c Nicotinamide adenine dinucleotide  (cytosol)
   Genes: NP_214982 or YP_177829

128. 3hhcoa c⇌h2o c+hx2coa c, EC 4.2.1.17, 4.2.1.74
   3hhcoa c (S)-3-Hydroxyhexanoyl-CoA <=> hx2coa c Trans-Hex-2-enoyl-CoA + h2o c H2O H2O  (cytosol)
   Genes: NP_215988 or NP_215420 or NP_215486 or NP_218033 or NP_214736 or NP_217555 or NP_218291 or NP_217195 or NP_217002 or NP_215586 or NP_215658 or NP_215062 or NP_215657 or YP_177745 or NP_218067

129. nad c+e3mmal c→2obut c+co2 c+nadh c
   e3mmal c D-erythro-3-Methylmalate + nad c Nicotinamide adenine dinucleotide => nadh c Nicotinamide adenine dinucleotide - reduced + co2 c CO2 CO2 + 2obut c 2-Oxobutanoate  (cytosol)
   Genes: NP_217511

130. 2obut c+h c+pyr c→2ahbut c+co2 c, EC 2.2.1.6
   h c H+ + 2obut c 2-Oxobutanoate + pyr c Pyruvate => co2 c CO2 CO2 + 2ahbut c (S)-2-Aceto-2-hydroxybutanoate  (cytosol)

131. 2ahbut c→3hmop c
   2ahbut c (S)-2-Aceto-2-hydroxybutanoate => 3hmop c (R)-3-Hydroxy-3-methyl-2-oxopentanoate  (cytosol)
   Genes: NP_217517

132. h c+nadph c+3hmop c→23dhmp c+nadp c
   h c H+ + nadph c Nicotinamide adenine dinucleotide phosphate - reduced + 3hmop c (R)-3-Hydroxy-3-methyl-2-oxopentanoate => 23dhmp c (R)-2,3-Dihydroxy-3-methylpentanoate + nadp c Nicotinamide adenine dinucleotide phosphate  (cytosol)
   Genes: NP_217517

133. 2ahbut c+h c+nadph c⇌23dhmp c+nadp c, EC 1.1.1.86
   h c H+ + nadph c Nicotinamide adenine dinucleotide phosphate - reduced + 2ahbut c (S)-2-Aceto-2-hydroxybutanoate <=> 23dhmp c (R)-2,3-Dihydroxy-3-methylpentanoate + nadp c Nicotinamide adenine dinucleotide phosphate  (cytosol)
   Genes: NP_217517

134. 23dhmp c→3mop c+h2o c, EC 4.2.1.9
   23dhmp c (R)-2,3-Dihydroxy-3-methylpentanoate => 3mop c (S)-3-Methyl-2-oxopentanoate + h2o c H2O H2O  (cytosol)
   Genes: NP_214703

135. akg c+ile L c⇌3mop c+glu L c, EC 2.6.1.42
   akg c 2-Oxoglutarate + ile L c L-Isoleucine <=> glu L c L-Glutamate + 3mop c (S)-3-Methyl-2-oxopentanoate  (cytosol)
   Genes: NP_216726

136. acorn c+akg c⇌acg5sa c+glu L c, EC 2.6.1.11
   akg c 2-Oxoglutarate + acorn c N2-Acetyl-L-ornithine <=> glu L c L-Glutamate + acg5sa c N-Acetyl-L-glutamate 5-semialdehyde  (cytosol)
   Genes: NP_216171 or NP_216084 or NP_217105 or NP_217807 or NP_217846

137. glu L c+h c→4abut c+co2 c, EC 4.1.1.15
   h c H+ + glu L c L-Glutamate => 4abut c 4-Aminobutanoate + co2 c CO2 CO2  (cytosol)
   Genes: NP_217949

138. 4abut c+akg c→glu L c+sucsal c, EC 2.6.1.19
   4abut c 4-Aminobutanoate + akg c 2-Oxoglutarate => sucsal c Succinic semialdehyde + glu L c L-Glutamate  (cytosol)
   Genes: NP_216171 or NP_216084 or NP_217105 or NP_217807 or NP_217846

139. atp c+glu L c+trnaglu c→amp c+glutrna c+ppi c, EC 6.1.1.17, 6.1.1.24
   trnaglu c TRNA (Glu) + glu L c L-Glutamate + atp c ATP C10H12N5O13P3 => amp c AMP C10H12N5O7P + ppi c Diphosphate + glutrna c L-Glutamyl-tRNA(Glu)  (cytosol)
   Genes: YP_177915

140. glutrna c+h c+nadph c→glu1sa c+nadp c+trnaglu c, EC 1.2.1.70
   h c H+ + nadph c Nicotinamide adenine dinucleotide phosphate - reduced + glutrna c L-Glutamyl-tRNA(Glu) => trnaglu c TRNA (Glu) + nadp c Nicotinamide adenine dinucleotide phosphate + glu1sa c L-Glutamate 1-semialdehyde  (cytosol)
   Genes: NP_215023

141. glu1sa c⇌5aop c, EC 5.4.3.8
   glu1sa c L-Glutamate 1-semialdehyde <=> 5aop c 5-Amino-4-oxopentanoate  (cytosol)
   Genes: NP_216084 or NP_215038

142. 2.05aop c→h c+2.0h2o c+ppbng c, EC 4.2.1.24
   2 5aop c 5-Amino-4-oxopentanoate => h c H+ + ppbng c Porphobilinogen + 2 h2o c H2O H2O  (cytosol)
   Genes: NP_215026

143. 2.0h c+2.0o2s c⇌h2o2 c+o2 c, EC 1.15.1.1
   2 h c H+ + 2 o2s c Superoxide anion => h2o2 c Hydrogen peroxide + o2 c O2 O2  (cytosol)
   Genes: NP_218363 Closed in the default model.

144. 2.0h2o2 c→2.0h2o c+o2 c, EC 1.11.1.6, 1.11.1.21
   2 h2o2 c Hydrogen peroxide => 2 h2o c H2O H2O + o2 c O2 O2  (cytosol)
   Genes: NP_216424

145. h c+nadh c+t3c5ddeceACP c→cddec5eACP c+nad c, EC 1.3.1.9
   h c H+ + nadh c Nicotinamide adenine dinucleotide - reduced + t3c5ddeceACP c Trans-3-cis-5-dodecenoyl-[acyl-carrier protein] => nad c Nicotinamide adenine dinucleotide + cddec5eACP c Cis-dodec-5-enoyl-[acyl-carrier protein] (n-C12:1)  (cytosol)
   Genes: NP_216000

146. mlthf c+nad c→methf c+nadh c, EC 1.5.1.15
   mlthf c 5,10-Methylenetetrahydrofolate + nad c Nicotinamide adenine dinucleotide => nadh c Nicotinamide adenine dinucleotide - reduced + methf c 5,10-Methenyltetrahydrofolate  (cytosol)
   Genes: NP_217601 or NP_216381 or NP_216060 or NP_215566 or NP_215761

147. h c+nadh c+toct2eACP c→nad c+ocACP c
   h c H+ + nadh c Nicotinamide adenine dinucleotide - reduced + toct2eACP c Trans-Oct-2-enoyl-[acyl-carrier protein] => ocACP c Octanoyl-ACP (n-C8:0ACP) + nad c Nicotinamide adenine dinucleotide  (cytosol)
   Genes: NP_216000

148. 3c2hmp c+nad c→3c4mop c+h c+nadh c, EC 1.1.1.85
   3c2hmp c 3-Carboxy-2-hydroxy-4-methylpentanoate + nad c Nicotinamide adenine dinucleotide => h c H+ + nadh c Nicotinamide adenine dinucleotide - reduced + 3c4mop c 3-Carboxy-4-methyl-2-oxopentanoate  (cytosol)
   Genes: NP_217511

149. h c+nadph c+ogmeACP c→hgmeACP c+nadp c
   h c H+ + nadph c Nicotinamide adenine dinucleotide phosphate - reduced + ogmeACP c 3-Oxo-glutaryl-[acyl-carrier protein] methyl ester => nadp c Nicotinamide adenine dinucleotide phosphate + hgmeACP c 3-Hydroxyglutaryl-[acyl-carrier protein] methyl ester  (cytosol)
   Genes: NP_217373 or NP_215999 or NP_215442 or NP_218047 or NP_215201 or YP_177905 or NP_215283 or NP_216230 or NP_215660 or NP_215866 or NP_216457 or NP_216444 or NP_218065 or NP_218076 or NP_218066 or NP_214662 or NP_217266 or NP_216518

150. g6p c+nadp c⇌6pgl c+h c+nadph c, EC 1.1.1.363, 1.1.1.49
   nadp c Nicotinamide adenine dinucleotide phosphate + g6p c D-Glucose 6-phosphate <=> h c H+ + nadph c Nicotinamide adenine dinucleotide phosphate - reduced + 6pgl c 6-phospho-D-glucono-1,5-lactone  (cytosol)
   Genes: NP_215963 or YP_177789

151. 6pgl c+h2o c→6pgc c+h c, EC 3.1.1.31
   6pgl c 6-phospho-D-glucono-1,5-lactone + h2o c H2O H2O => h c H+ + 6pgc c 6-Phospho-D-gluconate  (cytosol)
   Genes: NP_215961

152. 6pgc c+nadp c→co2 c+nadph c+ru5p D c, EC 1.1.1.44, 1.1.1.351
   nadp c Nicotinamide adenine dinucleotide phosphate + 6pgc c 6-Phospho-D-gluconate => nadph c Nicotinamide adenine dinucleotide phosphate - reduced + co2 c CO2 CO2 + ru5p D c D-Ribulose 5-phosphate  (cytosol)
   Genes: NP_215638 or YP_177848

153. h c+nadph c+pchlld exc c→nadp c+chlld c
   h c H+ + nadph c Nicotinamide adenine dinucleotide phosphate - reduced + pchlld exc c Excited protochlorophyllide => nadp c Nicotinamide adenine dinucleotide phosphate + chlld c Chlorophyllide a  (cytosol)
   Genes: NP_214817 or NP_214953 or NP_216779 or NP_214582

154. actACP c+h c+nadph c⇌3haACP c+nadp c, EC 1.1.1.100
   actACP c Acetoacetyl-ACP + h c H+ + nadph c Nicotinamide adenine dinucleotide phosphate - reduced <=> nadp c Nicotinamide adenine dinucleotide phosphate + 3haACP c (3R)-3-Hydroxyacyl-[acyl-carrier protein]  (cytosol)
   Genes: NP_217373 or NP_215999 or NP_215442 or NP_218047 or NP_215201 or YP_177905 or NP_215283 or NP_215660 or NP_215866 or NP_216457 or NP_216444 or NP_218065 or NP_218076 or NP_218066 or NP_217266 or NP_216518

155. 3ooctdACP c+h c+nadph c⇌3hoctaACP c+nadp c, EC 1.1.1.100
   h c H+ + nadph c Nicotinamide adenine dinucleotide phosphate - reduced + 3ooctdACP c 3-Oxooctadecanoyl-[acyl-carrier protein] <=> 3hoctaACP c (R)-3-Hydroxyoctadecanoyl-[acyl-carrier protein] + nadp c Nicotinamide adenine dinucleotide phosphate  (cytosol)
   Genes: NP_217373 or NP_218019 or NP_217601 or NP_215999 or NP_216060 or NP_215442 or NP_218047 or NP_215201 or YP_177905 or NP_215283 or NP_216230 or NP_215660 or NP_215866 or NP_216457 or NP_216444 or NP_216381 or NP_218065 or NP_218076 or NP_215566 or NP_218066 or NP_215761 or NP_214662 or NP_217266 or NP_216518

156. nadp c+g6p B c→6pgl c+h c+nadph c, EC 1.1.1.363, 1.1.1.49
   nadp c Nicotinamide adenine dinucleotide phosphate + g6p B c Beta D glucose 6 phosphate C6H11O9P => h c H+ + nadph c Nicotinamide adenine dinucleotide phosphate - reduced + 6pgl c 6-phospho-D-glucono-1,5-lactone  (cytosol)
   Genes: NP_215963 or YP_177789

157. atp c+h c+mpt c→mptamp c+ppi c, EC 2.7.7.75
   mpt c Molybdopterin + h c H+ + atp c ATP C10H12N5O13P3 => mptamp c Adenylated molybdopterin + ppi c Diphosphate  (cytosol)
   Genes: NP_215380

158. moco c+mptamp c→amp c+bmoco c+cu2 c
   mptamp c Adenylated molybdopterin + moco c Molybdenum cofactor => amp c AMP C10H12N5O7P + cu2 c Copper + bmoco c Bis-molybdenum cofactor  (cytosol)
   Genes: YP_177725 or YP_177776

159. 2.0h c+mobd c+mptamp c→amp c+cu2 c+h2o c+moco c
   mptamp c Adenylated molybdopterin + 2 h c H+ + mobd c Molybdate => amp c AMP C10H12N5O7P + moco c Molybdenum cofactor + cu2 c Copper + h2o c H2O H2O  (cytosol)
   Genes: YP_177725 or YP_177776

160. mptamp c+wco c→amp c+bwco c+cu2 c
   mptamp c Adenylated molybdopterin + wco c Tungsten binding cofactor => amp c AMP C10H12N5O7P + cu2 c Copper + bwco c Tungsten bispterin cofactor  (cytosol)
   Genes: YP_177725 or YP_177776

161. 2.0h c+mptamp c+tungs c→amp c+cu2 c+h2o c+wco c
   mptamp c Adenylated molybdopterin + 2 h c H+ + tungs c Tungstate => amp c AMP C10H12N5O7P + cu2 c Copper + wco c Tungsten binding cofactor + h2o c H2O H2O  (cytosol)
   Genes: YP_177725 or YP_177776

162. h c+malACP c+ocACP c→3odecACP c+ACP c+co2 c, EC 2.3.1.86
   ocACP c Octanoyl-ACP (n-C8:0ACP) + h c H+ + malACP c Malonyl-[acyl-carrier protein] => co2 c CO2 CO2 + ACP c Acyl carrier protein + 3odecACP c 3-Oxodecanoyl-[acyl-carrier protein]  (cytosol)
   Genes: NP_216761 or NP_216762 or NP_216898 or NP_215696 or NP_217463 or NP_215047

163. 3odecACP c+h c+nadph c⇌3hdecACP c+nadp c, EC 1.1.1.100, 2.3.1.86, 2.3.1.85
   h c H+ + nadph c Nicotinamide adenine dinucleotide phosphate - reduced + 3odecACP c 3-Oxodecanoyl-[acyl-carrier protein] <=> nadp c Nicotinamide adenine dinucleotide phosphate + 3hdecACP c (R)-3-Hydroxydecanoyl-[acyl-carrier protein]  (cytosol)
   Genes: NP_217373 or NP_218019 or NP_217601 or NP_215999 or NP_216060 or NP_215442 or NP_218047 or NP_215201 or YP_177905 or NP_215283 or NP_216230 or NP_215660 or NP_215866 or NP_216457 or NP_216444 or NP_216381 or NP_218065 or NP_218076 or NP_215566 or NP_218066 or NP_215761 or NP_214662 or NP_217266 or NP_216518

164. gcald c+h2o c+nadp c→glyclt c+2.0h c+nadph c
   gcald c Glycolaldehyde + nadp c Nicotinamide adenine dinucleotide phosphate + h2o c H2O H2O => 2 h c H+ + nadph c Nicotinamide adenine dinucleotide phosphate - reduced + glyclt c Glycolate C2H3O3  (cytosol)
   Genes: NP_214737 or NP_215282 or NP_214748 or NP_214661

165. glyclt c+o2 c→glx c+h2o2 c, EC 1.1.3.15
   glyclt c Glycolate C2H3O3 + o2 c O2 O2 => h2o2 c Hydrogen peroxide + glx c Glyoxylate  (cytosol)
   Genes: NP_215773 or NP_214675

166. glx c+h c+nadh c→glyclt c+nad c, EC 1.1.1.79, 1.1.1.29, 1.1.1.26
   h c H+ + nadh c Nicotinamide adenine dinucleotide - reduced + glx c Glyoxylate => nad c Nicotinamide adenine dinucleotide + glyclt c Glycolate C2H3O3  (cytosol)
   Genes: NP_215773 or NP_214675

167. gly c+nad c+thf c→co2 c+mlthf c+nadh c+nh4 c, EC 1.8.1.4, 1.4.4.2, 2.1.2.10
   gly c Glycine + nad c Nicotinamide adenine dinucleotide + thf c 5,6,7,8-Tetrahydrofolate => nadh c Nicotinamide adenine dinucleotide - reduced + co2 c CO2 CO2 + mlthf c 5,10-Methylenetetrahydrofolate + nh4 c Ammonium  (cytosol)

168. 3mob c+h2o c+mlthf c→2dhp c+thf c, EC 2.1.2.11
   3mob c 3-Methyl-2-oxobutanoate + mlthf c 5,10-Methylenetetrahydrofolate + h2o c H2O H2O => thf c 5,6,7,8-Tetrahydrofolate + 2dhp c 2-Dehydropantoate  (cytosol)
   Genes: NP_216741

169. 2dhp c+h c+nadph c→nadp c+pant R c, EC 1.1.1.169
   h c H+ + nadph c Nicotinamide adenine dinucleotide phosphate - reduced + 2dhp c 2-Dehydropantoate => nadp c Nicotinamide adenine dinucleotide phosphate + pant R c (R)-Pantoate  (cytosol)
   Genes: NP_217517

170. 2h3oppan c+h c+nadph c⇌glyc R c+nadp c
   h c H+ + nadph c Nicotinamide adenine dinucleotide phosphate - reduced + 2h3oppan c 2-Hydroxy-3-oxopropanoate <=> glyc R c (R)-Glycerate + nadp c Nicotinamide adenine dinucleotide phosphate  (cytosol)
   Genes: NP_215265

171. glyald c+h2o c+nad c⇌glyc R c+2.0h c+nadh c, EC 1.2.1.3
   glyald c D-Glyceraldehyde + nad c Nicotinamide adenine dinucleotide + h2o c H2O H2O <=> 2 h c H+ + nadh c Nicotinamide adenine dinucleotide - reduced + glyc R c (R)-Glycerate  (cytosol)
   Genes: YP_177953 or NP_214972 or NP_214737 or NP_215282 or NP_214748 or NP_214661

172. h c+5.0ipdp c+ggdp c→5.0ppi c+npdp c
   h c H+ + ggdp c Geranylgeranyl diphosphate C20H33O7P2 + 5 ipdp c Isopentenyl diphosphate => npdp c All-trans-Nonaprenyl diphosphate + 5 ppi c Diphosphate  (cytosol)
   Genes: NP_215504 or NP_215076

173. h c+ps120 c→co2 c+pe120 c, EC 4.1.1.65
   h c H+ + ps120 c Phosphatidylserine (didodecanoyl, n-C12:0) => co2 c CO2 CO2 + pe120 c Phosphatidylethanolamine (didodecanoyl, n-C12:0)  (cytosol)
   Genes: NP_214951

174. h c+pep c+udp c→pyr c+utp c, EC 2.7.1.40
   h c H+ + pep c Phosphoenolpyruvate + udp c UDP C9H11N2O12P2 => utp c UTP C9H11N2O15P3 + pyr c Pyruvate  (cytosol)
   Genes: NP_216133

175. lac D c+nad c⇌h c+nadh c+pyr c, EC 1.1.1.28
   nad c Nicotinamide adenine dinucleotide + lac D c D-Lactate <=> h c H+ + nadh c Nicotinamide adenine dinucleotide - reduced + pyr c Pyruvate  (cytosol)
   Genes: NP_215242

176. h c+ps161 c→co2 c+pe161 c, EC 4.1.1.65
   h c H+ + ps161 c Phosphatidylserine (dihexadec-9-enoyl, n-C16:1) => co2 c CO2 CO2 + pe161 c Phosphatidylethanolamine (dihexadec-9enoyl, n-C16:1)  (cytosol)
   Genes: NP_214951

177. h c+nadph c+tmrs2eACP c→myrsACP c+nadp c, EC 2.3.1.86
   h c H+ + nadph c Nicotinamide adenine dinucleotide phosphate - reduced + tmrs2eACP c Trans-Tetradec-2-enoyl-[acyl-carrier protein] => nadp c Nicotinamide adenine dinucleotide phosphate + myrsACP c Myristoyl-ACP (n-C14:0ACP)  (cytosol)
   Genes: NP_216000

178. h c+malACP c+myrsACP c→3opalmACP c+ACP c+co2 c, EC 2.3.1.86
   h c H+ + malACP c Malonyl-[acyl-carrier protein] + myrsACP c Myristoyl-ACP (n-C14:0ACP) => co2 c CO2 CO2 + 3opalmACP c 3-Oxohexadecanoyl-[acyl-carrier protein] + ACP c Acyl carrier protein  (cytosol)
   Genes: NP_216761 or NP_216762 or NP_216898 or NP_215696 or NP_217463 or NP_215047

179. 3opalmACP c+h c+nadph c⇌3hpalmACP c+nadp c, EC 1.1.1.100, 2.3.1.86, 2.3.1.85
   h c H+ + nadph c Nicotinamide adenine dinucleotide phosphate - reduced + 3opalmACP c 3-Oxohexadecanoyl-[acyl-carrier protein] <=> 3hpalmACP c R-3-hydroxypalmitoyl-[acyl-carrier protein] + nadp c Nicotinamide adenine dinucleotide phosphate  (cytosol)
   Genes: NP_217373 or NP_218019 or NP_217601 or NP_215999 or NP_216060 or NP_215442 or NP_218047 or NP_215201 or YP_177905 or NP_215283 or NP_216230 or NP_215660 or NP_215866 or NP_216457 or NP_216444 or NP_216381 or NP_218065 or NP_218076 or NP_215566 or NP_218066 or NP_215761 or NP_214662 or NP_217266 or NP_216518

180. aspsa c+nadp c+pi c⇌4pasp c+h c+nadph c, EC 1.2.1.11
   pi c Phosphate + nadp c Nicotinamide adenine dinucleotide phosphate + aspsa c L-Aspartate 4-semialdehyde <=> 4pasp c 4-Phospho-L-aspartate + h c H+ + nadph c Nicotinamide adenine dinucleotide phosphate - reduced  (cytosol)
   Genes: NP_218225

181. asp L c+atp c⇌4pasp c+adp c, EC 2.7.2.4
   asp L c L-Aspartate + atp c ATP C10H12N5O13P3 <=> 4pasp c 4-Phospho-L-aspartate + adp c ADP C10H12N5O10P2  (cytosol)
   Genes: NP_218226

182. h c+nadph c+dtdprham c→dtdprmn c+nadp c
   h c H+ + nadph c Nicotinamide adenine dinucleotide phosphate - reduced + dtdprham c DTDP-4-dehydro-beta-L-rhamnose => nadp c Nicotinamide adenine dinucleotide phosphate + dtdprmn c DTDP-L-rhamnose  (cytosol)
   Genes: NP_217783

183. hg2 c+nadph c⇌h c+nadp c+hg0 c
   nadph c Nicotinamide adenine dinucleotide phosphate - reduced + hg2 c Mercury charged 2 Hg <=> h c H+ + nadp c Nicotinamide adenine dinucleotide phosphate + hg0 c Mercury (uncharged)  (cytosol)
   Genes: NP_217229 or NP_217820 or YP_177756 or YP_177910 or NP_214976

184. gmeACP c+h c+malACP c→ACP c+co2 c+opmeACP c
   h c H+ + malACP c Malonyl-[acyl-carrier protein] + gmeACP c Glutaryl-[acyl-carrier protein] methyl ester => co2 c CO2 CO2 + ACP c Acyl carrier protein + opmeACP c 3-Oxo-pimeloyl-[acyl-carrier protein] methyl ester  (cytosol)
   Genes: NP_216761 or NP_216762 or NP_216898 or NP_215696 or NP_217463

185. h c+nadph c+opmeACP c→hpmeACP c+nadp c
   h c H+ + nadph c Nicotinamide adenine dinucleotide phosphate - reduced + opmeACP c 3-Oxo-pimeloyl-[acyl-carrier protein] methyl ester => nadp c Nicotinamide adenine dinucleotide phosphate + hpmeACP c 3-Hydroxypimeloyl-[acyl-carrier protein] methyl ester  (cytosol)
   Genes: NP_217373 or NP_215999 or NP_215442 or NP_218047 or NP_215201 or YP_177905 or NP_215283 or NP_216230 or NP_215660 or NP_215866 or NP_216457 or NP_216444 or NP_218065 or NP_218076 or NP_218066 or NP_214662 or NP_217266 or NP_216518

186. 2.0h c+nadph c+1p3h5c c⇌nadp c+4hpro LT c, EC 1.5.1.2, 1.5.1.12
   2 h c H+ + nadph c Nicotinamide adenine dinucleotide phosphate - reduced + 1p3h5c c L 1 Pyrroline 3 hydroxy 5 carboxylate C5H6NO3 <=> 4hpro LT c Trans 4 Hydroxy L proline C5H9NO3 + nadp c Nicotinamide adenine dinucleotide phosphate  (cytosol)
   Genes: NP_215014

187. aacoa c+h c+nadph c⇌nadp c+3hbcoa R c, EC 1.1.1.36
   h c H+ + nadph c Nicotinamide adenine dinucleotide phosphate - reduced + aacoa c Acetoacetyl-CoA <=> 3hbcoa R c (R)-3-Hydroxybutyryl-CoA + nadp c Nicotinamide adenine dinucleotide phosphate  (cytosol)
   Genes: NP_215866 or NP_217373 or NP_215999 or NP_216444 or NP_218076 or NP_215283 or NP_216230 or NP_214662 or NP_215660 or NP_216518

188. 3omrsACP c+h c+nadph c⇌3hmrsACP c+nadp c, EC 1.1.1.100, 2.3.1.86, 2.3.1.85
   h c H+ + nadph c Nicotinamide adenine dinucleotide phosphate - reduced + 3omrsACP c 3-Oxotetradecanoyl-[acyl-carrier protein] <=> nadp c Nicotinamide adenine dinucleotide phosphate + 3hmrsACP c (R)-3-Hydroxytetradecanoyl-[acyl-carrier protein]  (cytosol)
   Genes: NP_217373 or NP_218019 or NP_217601 or NP_215999 or NP_216060 or NP_215442 or NP_218047 or NP_215201 or YP_177905 or NP_215283 or NP_216230 or NP_215660 or NP_215866 or NP_216457 or NP_216444 or NP_216381 or NP_218065 or NP_218076 or NP_215566 or NP_218066 or NP_215761 or NP_214662 or NP_217266 or NP_216518

189. glyald c+h c+nadph c⇌glyc c+nadp c, EC 1.1.1.72, 1.1.1.2, 1.1.1.21, 1.1.1.372
   h c H+ + nadph c Nicotinamide adenine dinucleotide phosphate - reduced + glyald c D-Glyceraldehyde <=> glyc c Glycerol + nadp c Nicotinamide adenine dinucleotide phosphate  (cytosol)
   Genes: NP_217487

190. atp c+glyc c→adp c+glyc3p c+h c, EC 2.7.1.30
   glyc c Glycerol + atp c ATP C10H12N5O13P3 => adp c ADP C10H12N5O10P2 + h c H+ + glyc3p c Glycerol 3-phosphate  (cytosol)
   Genes: NP_218213

191. cdpdddecg c+glyc3p c→cmp c+h c+pgp120 c, EC 2.7.8.5
   glyc3p c Glycerol 3-phosphate + cdpdddecg c CDP-1,2-didodecanoylglycerol => h c H+ + cmp c CMP C9H12N3O8P + pgp120 c Phosphatidylglycerophosphate (didodecanoyl, n-C12:0)  (cytosol)
   Genes: NP_217262

192. atp c+cmp c⇌adp c+cdp c, EC 2.7.4.25, 2.7.4.14
   cmp c CMP C9H12N3O8P + atp c ATP C10H12N5O13P3 <=> adp c ADP C10H12N5O10P2 + cdp c CDP C9H12N3O11P2  (cytosol)
   Genes: NP_216228

193. cdp c+trdrd c→dcdp c+h2o c+trdox c, EC 1.17.4.1
   cdp c CDP C9H12N3O11P2 + trdrd c Reduced thioredoxin => dcdp c DCDP C9H12N3O10P2 + trdox c Oxidized thioredoxin + h2o c H2O H2O  (cytosol)
   Genes: NP_215084

194. atp c+dcmp c⇌adp c+dcdp c, EC 2.7.4.25, 2.7.4.14, 2.7.4.13
   dcmp c DCMP C9H12N3O7P + atp c ATP C10H12N5O13P3 <=> adp c ADP C10H12N5O10P2 + dcdp c DCDP C9H12N3O10P2  (cytosol)
   Genes: NP_216228

195. atp c+dcdp c⇌adp c+dctp c, EC 2.7.4.6
   dcdp c DCDP C9H12N3O10P2 + atp c ATP C10H12N5O13P3 <=> adp c ADP C10H12N5O10P2 + dctp c DCTP C9H12N3O13P3  (cytosol)
   Genes: NP_216961

196. dctp c+h c+h2o c→dutp c+nh4 c, EC 3.5.4.13
   h c H+ + dctp c DCTP C9H12N3O13P3 + h2o c H2O H2O => dutp c DUTP C9H11N2O14P3 + nh4 c Ammonium  (cytosol)
   Genes: NP_214835

197. atp c+dudp c⇌adp c+dutp c, EC 2.7.4.6
   dudp c DUDP C9H11N2O11P2 + atp c ATP C10H12N5O13P3 <=> adp c ADP C10H12N5O10P2 + dutp c DUTP C9H11N2O14P3  (cytosol)
   Genes: NP_216961

198. dutp c+h2o c→dump c+h c+ppi c, EC 3.6.1.9, 3.6.1.23
   dutp c DUTP C9H11N2O14P3 + h2o c H2O H2O => h c H+ + dump c DUMP C9H11N2O8P + ppi c Diphosphate  (cytosol)
   Genes: NP_217213

199. h c+nadph c+t3c9palmeACP c→hdeACP c+nadp c, EC 1.3.1.10
   h c H+ + nadph c Nicotinamide adenine dinucleotide phosphate - reduced + t3c9palmeACP c Trans-3-cis-9-palmitoleoyl-[acyl-carrier protein] => hdeACP c Cis-hexadec-9-enoyl-[acyl-carrier protein] (n-C16:1) + nadp c Nicotinamide adenine dinucleotide phosphate  (cytosol)
   Genes: NP_216000

200. 3dhsk c+h c+nadph c⇌nadp c+skm c, EC 1.1.1.282, 1.1.1.25
   3dhsk c 3-Dehydroshikimate + h c H+ + nadph c Nicotinamide adenine dinucleotide phosphate - reduced <=> nadp c Nicotinamide adenine dinucleotide phosphate + skm c Shikimate  (cytosol)
   Genes: NP_217068

201. dhf c+h c+nadph c⇌nadp c+thf c, EC 1.5.1.3
   h c H+ + nadph c Nicotinamide adenine dinucleotide phosphate - reduced + dhf c 7,8-Dihydrofolate <=> nadp c Nicotinamide adenine dinucleotide phosphate + thf c 5,6,7,8-Tetrahydrofolate  (cytosol)
   Genes: NP_215723 or YP_177997 or NP_217279

202. h2o c+nadp c+sucsal c→2.0h c+nadph c+succ c, EC 1.2.1.79, 1.2.1.16
   sucsal c Succinic semialdehyde + nadp c Nicotinamide adenine dinucleotide phosphate + h2o c H2O H2O => 2 h c H+ + nadph c Nicotinamide adenine dinucleotide phosphate - reduced + succ c Succinate  (cytosol)
   Genes: NP_215267 or YP_177953 or NP_214972 or NP_214737 or NP_215282 or NP_214748 or NP_214661 or NP_216247 or NP_217374

203. glyald c+h c+nadh c⇌glyc c+nad c, EC 1.1.1.72, 1.1.1.21
   h c H+ + nadh c Nicotinamide adenine dinucleotide - reduced + glyald c D-Glyceraldehyde <=> glyc c Glycerol + nad c Nicotinamide adenine dinucleotide  (cytosol)
   Genes: YP_177754 or NP_216775 or YP_177699 or NP_217602

204. acald c+h2o c+nad c→ac c+2.0h c+nadh c, EC 1.2.1.5, 1.2.1.3
   acald c Acetaldehyde + nad c Nicotinamide adenine dinucleotide + h2o c H2O H2O => ac c Acetate + 2 h c H+ + nadh c Nicotinamide adenine dinucleotide - reduced  (cytosol)
   Genes: YP_177953 or NP_215267 or NP_214972 or NP_214737 or NP_215282 or NP_214748 or NP_214661

205. h2s c+achms c⇌ac c+hcys L c
   achms c O Acetyl L homoserine C6H11NO4 + h2s c Hydrogen sulfide <=> ac c Acetate + hcys L c L-Homocysteine  (cytosol)
   Genes: NP_214905 or NP_215595 or NP_217857

206. ac c+atp c+coa c→accoa c+amp c+ppi c, EC 6.2.1.1
   ac c Acetate + atp c ATP C10H12N5O13P3 + coa c Coenzyme A => amp c AMP C10H12N5O7P + accoa c Acetyl-CoA + ppi c Diphosphate  (cytosol)
   Genes: NP_216900 or NP_215574 or NP_218184 or NP_214680 or NP_214784 or NP_217021 or NP_217605

207. accoa c+gam1p c→acgam1p c+coa c+h c, EC 2.3.1.4, 2.3.1.157
   accoa c Acetyl-CoA + gam1p c D-Glucosamine 1-phosphate => h c H+ + acgam1p c N-Acetyl-D-glucosamine 1-phosphate + coa c Coenzyme A  (cytosol)
   Genes: NP_215534

208. acgam1p c+h c+utp c→ppi c+uacgam c, EC 2.7.7.23
   utp c UTP C9H11N2O15P3 + h c H+ + acgam1p c N-Acetyl-D-glucosamine 1-phosphate => uacgam c UDP-N-acetyl-D-glucosamine + ppi c Diphosphate  (cytosol)
   Genes: NP_215534

209. uacgam c+uagmda c→h c+uaagmda c+udp c, EC 2.4.1.227
   uacgam c UDP-N-acetyl-D-glucosamine + uagmda c Undecaprenyl-diphospho-N-acetylmuramoyl-L-alanyl-D-glutamyl-meso-2,6-diaminopimeloyl-D-alanyl-D-alanine => uaagmda c Undecaprenyl-diphospho-N-acetylmuramoyl-(N-acetylglucosamine)-L-ala-D-glu-meso-2,6-diaminopimeloyl-D-ala-D-ala + h c H+ + udp c UDP C9H11N2O12P2  (cytosol)
   Genes: NP_216669

210. h2o c+nad c+4hbald c⇌4hbz c+2.0h c+nadh c, EC 1.2.1.64, 1.2.1.28
   4hbald c 4-Hydroxybenzaldehyde + nad c Nicotinamide adenine dinucleotide + h2o c H2O H2O <=> 2 h c H+ + nadh c Nicotinamide adenine dinucleotide - reduced + 4hbz c 4-Hydroxybenzoate  (cytosol)
   Genes: NP_215267 or YP_177953 or NP_214972 or NP_215703 or NP_214737 or NP_215282 or NP_214748 or NP_216247 or NP_217374

211. 4hbz c+atp c+coa c→amp c+ppi c+4hbzcoa c, EC 6.2.1.27
   4hbz c 4-Hydroxybenzoate + atp c ATP C10H12N5O13P3 + coa c Coenzyme A => amp c AMP C10H12N5O7P + ppi c Diphosphate + 4hbzcoa c 4 hydroxybenoyl CoA C28H36N7O18P3S  (cytosol)
   Genes: NP_216900 or NP_214633 or NP_215574 or NP_214728 or NP_215065 or NP_218078 or NP_214680 or NP_218184 or YP_177983 or NP_214784 or NP_217021 or NP_217605

212. 6.0h c+4hbzcoa c+fdxr 42 c→h2o c+benzcoa c+fdxo 42 c
   6 h c H+ + fdxr 42 c Ferredoxin (reduced form 4:2) + 4hbzcoa c 4 hydroxybenoyl CoA C28H36N7O18P3S => fdxo 42 c Ferredoxin (oxidized form 4:2) + benzcoa c Benzoyl-CoA + h2o c H2O H2O  (cytosol)

213. akg c+gln L c+h c+nadh c→2.0glu L c+nad c, EC 1.4.1.14
   akg c 2-Oxoglutarate + h c H+ + nadh c Nicotinamide adenine dinucleotide - reduced + gln L c L-Glutamine => 2 glu L c L-Glutamate + nad c Nicotinamide adenine dinucleotide  (cytosol)

214. akg c+cys L c⇌glu L c+mercppyr c, EC 2.6.1.1, 2.6.1.3
   akg c 2-Oxoglutarate + cys L c L-Cysteine <=> glu L c L-Glutamate + mercppyr c Mercaptopyruvate  (cytosol)
   Genes: NP_218082 or NP_214851 or NP_215373

215. akg c+trp L c⇌glu L c+indpyr c, EC 2.6.1.27
   akg c 2-Oxoglutarate + trp L c L-Tryptophan <=> indpyr c Indolepyruvate C11H8NO3 + glu L c L-Glutamate  (cytosol)
   Genes: NP_214851

216. akg c+tyr L c⇌34hpp c+glu L c, EC 2.6.1.57, 2.6.1.5, 2.6.1.1, 2.6.1.9
   akg c 2-Oxoglutarate + tyr L c L-Tyrosine <=> glu L c L-Glutamate + 34hpp c 3-(4-Hydroxyphenyl)pyruvate  (cytosol)
   Genes: NP_218082 or YP_177823 or NP_214851 or NP_215373 or NP_218289

217. akg c+sl26da c⇌glu L c+sl2a6o c, EC 2.6.1.17
   akg c 2-Oxoglutarate + sl26da c N-Succinyl-LL-2,6-diaminoheptanedioate <=> glu L c L-Glutamate + sl2a6o c N-Succinyl-2-L-amino-6-oxoheptanedioate  (cytosol)
   Genes: NP_218082 or NP_214851 or NP_215373 or NP_215694

218. akg c+val L c⇌3mob c+glu L c, EC 2.6.1.6, 2.6.1.42
   akg c 2-Oxoglutarate + val L c L-Valine <=> 3mob c 3-Methyl-2-oxobutanoate + glu L c L-Glutamate  (cytosol)
   Genes: NP_216726

219. 3mob c+coa c+nad c→co2 c+nadh c+ibcoa c, EC 1.2.1.25
   3mob c 3-Methyl-2-oxobutanoate + nad c Nicotinamide adenine dinucleotide + coa c Coenzyme A => nadh c Nicotinamide adenine dinucleotide - reduced + ibcoa c Isobutyryl-CoA + co2 c CO2 CO2  (cytosol)

220. nad c+bzalc c⇌h c+nadh c+bzal c, EC 1.1.1.1, 1.1.1.21, 1.1.1.90
   bzalc c Benzyl alcohol + nad c Nicotinamide adenine dinucleotide <=> h c H+ + nadh c Nicotinamide adenine dinucleotide - reduced + bzal c Benzaldehyde  (cytosol)
   Genes: NP_216411 or NP_218243

221. h2o c+nad c+bzal c⇌2.0h c+nadh c+bz c, EC 1.2.1.29, 1.2.1.28
   nad c Nicotinamide adenine dinucleotide + bzal c Benzaldehyde + h2o c H2O H2O <=> 2 h c H+ + nadh c Nicotinamide adenine dinucleotide - reduced + bz c Benzoate  (cytosol)
   Genes: NP_215267 or YP_177953 or NP_214972 or NP_215703 or NP_214737 or NP_215282 or NP_214748 or NP_216247 or NP_217374

222. atp c+coa c+4.0h c+bz c→amp c+ppi c+benzcoa c, EC 6.2.1.25
   4 h c H+ + bz c Benzoate + atp c ATP C10H12N5O13P3 + coa c Coenzyme A => amp c AMP C10H12N5O7P + ppi c Diphosphate + benzcoa c Benzoyl-CoA  (cytosol)
   Genes: NP_216900 or NP_214633 or NP_215574 or NP_214728 or NP_215065 or NP_218078 or NP_214680 or NP_218184 or YP_177983 or NP_214784 or NP_217021 or NP_217605

223. but2eACP c+h c+nadph c→butACP c+nadp c, EC 2.3.1.86
   h c H+ + nadph c Nicotinamide adenine dinucleotide phosphate - reduced + but2eACP c But-2-enoyl-[acyl-carrier protein] => nadp c Nicotinamide adenine dinucleotide phosphate + butACP c Butyryl-ACP (n-C4:0ACP)  (cytosol)
   Genes: NP_216000

224. etoh c+nadp c⇌acald c+h c+nadph c, EC 1.1.1.71, 1.1.1.1, 1.1.1.2, 1.1.1.21, 1.1.1.184
   etoh c Ethanol + nadp c Nicotinamide adenine dinucleotide phosphate <=> acald c Acetaldehyde + h c H+ + nadph c Nicotinamide adenine dinucleotide phosphate - reduced  (cytosol)
   Genes: NP_217487

225. acald c+h c+nadh c⇌etoh c+nad c, EC 1.1.1.71, 1.1.1.1
   acald c Acetaldehyde + h c H+ + nadh c Nicotinamide adenine dinucleotide - reduced <=> etoh c Ethanol + nad c Nicotinamide adenine dinucleotide  (cytosol)
   Genes: YP_177754 or NP_216775 or YP_177699 or NP_217602

226. nad c+dhlam c→h c+nadh c+lpam c, EC 1.8.1.4
   dhlam_c_Dihydrolipoamide C8H17NOS2 + nad c Nicotinamide adenine dinucleotide => h c H+ + nadh c Nicotinamide adenine dinucleotide - reduced + lpam_c_Lipoamide C8H15NOS2  (cytosol)
   Genes: NP_217229 or NP_217820 or YP_177756 or YP_177910 or NP_214976

227. 2cpr5p c+h c→3ig3p c+co2 c+h2o c, EC 4.1.1.48
   2cpr5p c 1-(2-Carboxyphenylamino)-1-deoxy-D-ribulose 5-phosphate + h c H+ => co2 c CO2 CO2 + 3ig3p c C'-(3-Indolyl)-glycerol 3-phosphate + h2o c H2O H2O  (cytosol)
   Genes: NP_216127

228. 3ig3p c+ser L c→g3p c+h2o c+trp L c, EC 4.2.1.20
   ser L c L-Serine + 3ig3p c C'-(3-Indolyl)-glycerol 3-phosphate => g3p c Glyceraldehyde 3-phosphate + trp L c L-Tryptophan + h2o c H2O H2O  (cytosol)

229. e4p c+xu5p D c⇌f6p c+g3p c, EC 2.2.1.1
   xu5p D c D-Xylulose 5-phosphate + e4p c D-Erythrose 4-phosphate <=> g3p c Glyceraldehyde 3-phosphate + f6p c D-Fructose 6-phosphate  (cytosol)
   Genes: NP_215965

230. g6p B c⇌f6p c, EC 5.3.1.9
   g6p B c Beta D glucose 6 phosphate C6H11O9P <=> f6p c D-Fructose 6-phosphate  (cytosol)
   Genes: NP_215461

231. f6p c+gln L c→gam6p c+glu L c, EC 2.6.1.16
   f6p c D-Fructose 6-phosphate + gln L c L-Glutamine => gam6p c D-Glucosamine 6-phosphate + glu L c L-Glutamate  (cytosol)
   Genes: NP_217953

232. gam1p c⇌gam6p c, EC 5.4.2.10
   gam1p c D-Glucosamine 1-phosphate <=> gam6p c D-Glucosamine 6-phosphate  (cytosol)
   Genes: NP_217774 or NP_217958

233. atp c+glu L c→adp c+glu5p c, EC 2.7.2.11
   glu L c L-Glutamate + atp c ATP C10H12N5O13P3 => adp c ADP C10H12N5O10P2 + glu5p c L-Glutamate 5-phosphate  (cytosol)
   Genes: NP_216955

234. glu5p c+h c+nadph c→glu5sa c+nadp c+pi c, EC 1.2.1.41
   glu5p c L-Glutamate 5-phosphate + h c H+ + nadph c Nicotinamide adenine dinucleotide phosphate - reduced => pi c Phosphate + nadp c Nicotinamide adenine dinucleotide phosphate + glu5sa c L-Glutamate 5-semialdehyde  (cytosol)
   Genes: NP_216943

235. nadp c+pre6b c⇌2.0h c+nadph c+pre6a c
   pre6b c Precorrin 6B + nadp c Nicotinamide adenine dinucleotide phosphate <=> 2 h c H+ + nadph c Nicotinamide adenine dinucleotide phosphate - reduced + pre6a c Precorrin 6A  (cytosol)
   Genes: NP_216586